Pentose and glucuronate interconversions in Nitratifractor salsuginis (strain DSM 16511 / JCM 12458 / E9I37-1)
Subsystem of Path2Models BMID000000141595, a genome-scale metabolic model of Nitratifractor salsuginis (strain DSM 16511 / JCM 12458 / E9I37-1). It holds 2 reactions and 6 genes.
The model assigns no subsystems; reactions are grouped by the KEGG pathway of their KEGG reaction, so a group may be only a fragment of its pathway. Arrows are two-way because the pipeline did not curate directions.

- D-xylulose 5-phosphate(2-) ⇌ D-ribulose 5-phosphate(2-) in the intracellular. D-Ribulose-5-phosphate 3-epimerase (EC 5.1.3.1), encoded by Nitsa_0150 or MetaCyc_GHWN_163_MONOMER. KEGG R01529.
- H(+) + diphosphate(3-) + UDP-D-glucose(2-) ⇌ H(+) + UTP (3-) + alpha-D-glucose 1-phosphate(2-) in the intracellular. UTP:alpha-D-glucose-1-phosphate uridylyltransferase (EC 2.7.7.9), encoded by Nitsa_0627 or Nitsa_1406 or MetaCyc_GHWN_648_MONOMER or MetaCyc_GHWN_1437_MONOMER. KEGG R00289.